Pathway: 2-Oxocarboxylic acid metabolism - Vibrio vulnificus 93U204
KEGG pathway vvl01210
Organism: Vibrio vulnificus 93U204 (Prokaryotes > Bacteria > other Gammaproteobacteria > Vibrio)
The steps and any description are KEGG's general ones. This genome's genes are matched to them by orthology.
Class: Pathway map

2-Oxocarboxylic acids, also called 2-oxo acids and alpha-keto acids, are the most elementary set of metabolites that includes pyruvate (2-oxopropanoate), 2-oxobutanoate, oxaloacetate (2-oxosuccinate) and 2-oxoglutarate. This diagram illustrates the architecture of chain extension and modification reaction modules for 2-oxocarboxylic acids. The chain extension module RM001 is a tricarboxylic pathway where acetyl-CoA derived carbon is used to extend the chain length by one. The chain modification modules RM002 (including RM032) and RM033, together with a reductive amination step (RC00006 or RC00036), generate basic and branched-chain amino acids, respectively. The modification module RM030 is used in the biosynthesis of glucosinolates, a class of plant secondary metabolites, for conversion to oxime followed by addition of thio-glucose moiety. Furthermore, the chain extension from 2-oxoadipate to 2-oxosuberate is followed by coenzyme B biosynthesis in methonogenic archaea.

Valine/isoleucine biosynthesis, pyruvate => valine / 2-oxobutanoate => isoleucine (module M00019, complete in this genome):
1) Pyruvate => (S)-2-Acetolactate. (S)-2-Acetolactate + CO2 <=> 2 Pyruvate (R00226, EC 2.2.1.6). Catalysed by acetolactate synthase I/II/III large subunit: VV93_v1c04610, VV93_v1c29620; acetolactate synthase I/III small subunit: ilvH (VV93_v1c04620); acetolactate synthase II small subunit: ilvM (VV93_v1c29630).
2) (S)-2-Acetolactate <=> 3-Hydroxy-3-methyl-2-oxobutanoic acid (R05071, EC 1.1.1.86). Catalysed by ketol-acid reductoisomerase: VV93_v1c00310.
3) 3-Hydroxy-3-methyl-2-oxobutanoic acid => (R)-2,3-Dihydroxy-3-methylbutanoate. (R)-2,3-Dihydroxy-3-methylbutanoate + NADP+ <=> 3-Hydroxy-3-methyl-2-oxobutanoic acid + NADPH + H+ (R04440, EC 1.1.1.86). Catalysed by ketol-acid reductoisomerase: VV93_v1c00310.
Alternative to steps 2-3: (S)-2-Acetolactate => (R)-2,3-Dihydroxy-3-methylbutanoate. (R)-2,3-Dihydroxy-3-methylbutanoate + NADP+ <=> (S)-2-Acetolactate + NADPH + H+ (R04439, EC 1.1.1.86). Catalysed by ketol-acid reductoisomerase: VV93_v1c00310.
4) (R)-2,3-Dihydroxy-3-methylbutanoate => 3-Methyl-2-oxobutanoic acid. (R)-2,3-Dihydroxy-3-methylbutanoate <=> 3-Methyl-2-oxobutanoic acid + H2O (R04441, EC 4.2.1.9). Catalysed by dihydroxy-acid dehydratase: VV93_v1c29650.
5) 3-Methyl-2-oxobutanoic acid <=> L-Valine. L-Valine + 2-Oxoglutarate <=> 3-Methyl-2-oxobutanoic acid + L-Glutamate (R01214, EC 2.6.1.42). Catalysed by branched-chain amino acid aminotransferase: VV93_v1c29640.
6) New starting compound: 2-Oxobutanoate => (S)-2-Aceto-2-hydroxybutanoate. Pyruvate + 2-Oxobutanoate <=> (S)-2-Aceto-2-hydroxybutanoate + CO2 (R08648, EC 2.2.1.6). Catalysed by acetolactate synthase I/II/III large subunit: VV93_v1c04610, VV93_v1c29620; acetolactate synthase I/III small subunit: ilvH; acetolactate synthase II small subunit: ilvM.
7) (S)-2-Aceto-2-hydroxybutanoate <=> (R)-3-Hydroxy-3-methyl-2-oxopentanoate (R05069, EC 1.1.1.86). Catalysed by ketol-acid reductoisomerase: VV93_v1c00310.
8) (R)-3-Hydroxy-3-methyl-2-oxopentanoate => (R)-2,3-Dihydroxy-3-methylpentanoate. (R)-2,3-Dihydroxy-3-methylpentanoate + NADP+ <=> (R)-3-Hydroxy-3-methyl-2-oxopentanoate + NADPH + H+ (R05068, EC 1.1.1.86). Catalysed by ketol-acid reductoisomerase: VV93_v1c00310.
9) (R)-2,3-Dihydroxy-3-methylpentanoate => (S)-3-Methyl-2-oxopentanoic acid. (R)-2,3-Dihydroxy-3-methylpentanoate <=> (S)-3-Methyl-2-oxopentanoic acid + H2O (R05070, EC 4.2.1.9). Catalysed by dihydroxy-acid dehydratase: VV93_v1c29650.
10) (S)-3-Methyl-2-oxopentanoic acid <=> L-Isoleucine. L-Isoleucine + 2-Oxoglutarate <=> (S)-3-Methyl-2-oxopentanoic acid + L-Glutamate (R02199, EC 2.6.1.42). Catalysed by branched-chain amino acid aminotransferase: VV93_v1c29640.

Citrate cycle, first carbon oxidation, oxaloacetate => 2-oxoglutarate (module M00010, complete in this genome):
1) Oxaloacetate + Acetyl-CoA => Citrate. Citrate + CoA <=> Acetyl-CoA + H2O + Oxaloacetate (R00351, EC 2.3.3.1, 2.3.3.5). Catalysed by citrate synthase: gltA (VV93_v1c09500); 2-methylcitrate synthase: VV93_v1c14360.
2) Citrate => Isocitrate. Citrate <=> cis-Aconitate + H2O (R01325, EC 4.2.1.3). Catalysed by aconitate hydratase 2 / 2-methylisocitrate dehydratase: VV93_v1c24660. Then: Isocitrate <=> cis-Aconitate + H2O (R01900, EC 4.2.1.3). Catalysed by aconitate hydratase 2 / 2-methylisocitrate dehydratase: VV93_v1c24660. Alternatively: Citrate <=> Isocitrate (R01324, EC 4.2.1.3). Catalysed by aconitate hydratase 2 / 2-methylisocitrate dehydratase: VV93_v1c24660.
3) Isocitrate => 2-Oxoglutarate. Isocitrate + NADP+ <=> Oxalosuccinate + NADPH + H+ (R01899, EC 1.1.1.42). Catalysed by isocitrate dehydrogenase: VV93_v1c20350. Then: Oxalosuccinate <=> 2-Oxoglutarate + CO2 (R00268, EC 1.1.1.42). Catalysed by isocitrate dehydrogenase: VV93_v1c20350. Alternatively: Isocitrate + NADP+ <=> 2-Oxoglutarate + CO2 + NADPH + H+ (R00267, EC 1.1.1.42). Catalysed by isocitrate dehydrogenase: VV93_v1c20350.

Ornithine biosynthesis, glutamate => ornithine (module M00028, complete in this genome):
1) L-Glutamate => N-Acetyl-L-glutamate. Acetyl-CoA + L-Glutamate <=> CoA + N-Acetyl-L-glutamate (R00259, EC 2.3.1.1). Catalysed by argininosuccinate lyase / amino-acid N-acetyltransferase: VV93_v1c27270; amino-acid N-acetyltransferase: VV93_v1c23260; N-acetylglutamate synthase: VV93_v1c42510.
2) N-Acetyl-L-glutamate => N-Acetyl-L-glutamate 5-phosphate. ATP + N-Acetyl-L-glutamate <=> ADP + N-Acetyl-L-glutamate 5-phosphate (R02649, EC 2.7.2.8). Catalysed by acetylglutamate kinase: VV93_v1c27290.
3) N-Acetyl-L-glutamate 5-phosphate => N-Acetyl-L-glutamate 5-semialdehyde. N-Acetyl-L-glutamate 5-semialdehyde + Orthophosphate + NADP+ <=> N-Acetyl-L-glutamate 5-phosphate + NADPH + H+ (R03443, EC 1.2.1.38). Catalysed by N-acetyl-gamma-glutamyl-phosphate reductase: argC (VV93_v1c27300).
4) N-Acetyl-L-glutamate 5-semialdehyde => N-Acetylornithine. N-Acetylornithine + 2-Oxoglutarate <=> N-Acetyl-L-glutamate 5-semialdehyde + L-Glutamate (R02283, EC 2.6.1.11). Catalysed by acetylornithine/N-succinyldiaminopimelate aminotransferase: argD (VV93_v1c27820).
5) N-Acetylornithine => L-Ornithine. N-Acetylornithine + H2O <=> Acetate + L-Ornithine (R00669, EC 3.5.1.16). Catalysed by acetylornithine deacetylase: VV93_v1c27310.

Leucine biosynthesis, 2-oxoisovalerate => 2-oxoisocaproate (module M00432, complete in this genome):
1) 3-Methyl-2-oxobutanoic acid + Acetyl-CoA => alpha-Isopropylmalate. alpha-Isopropylmalate + CoA <=> Acetyl-CoA + 3-Methyl-2-oxobutanoic acid + H2O (R01213, EC 2.3.3.13). Catalysed by 2-isopropylmalate synthase: VV93_v1c04550.
2) alpha-Isopropylmalate => (2R,3S)-3-Isopropylmalate. alpha-Isopropylmalate <=> 2-Isopropylmaleate + H2O (R03968, EC 4.2.1.33). Catalysed by 3-isopropylmalate/(R)-2-methylmalate dehydratase large subunit: VV93_v1c04530; 3-isopropylmalate/(R)-2-methylmalate dehydratase small subunit: leuD (VV93_v1c04520). Then: (2R,3S)-3-Isopropylmalate <=> 2-Isopropylmaleate + H2O (R04001, EC 4.2.1.33). Catalysed by 3-isopropylmalate/(R)-2-methylmalate dehydratase large subunit: VV93_v1c04530; 3-isopropylmalate/(R)-2-methylmalate dehydratase small subunit: leuD.
3) (2R,3S)-3-Isopropylmalate => 4-Methyl-2-oxopentanoate. (2R,3S)-3-Isopropylmalate + NAD+ <=> (2S)-2-Isopropyl-3-oxosuccinate + NADH + H+ (R04426, EC 1.1.1.85). Catalysed by 3-isopropylmalate dehydrogenase: VV93_v1c04540. Then: 4-Methyl-2-oxopentanoate + CO2 <=> (2S)-2-Isopropyl-3-oxosuccinate (R01652). Non-enzymatic.

Ectoine biosynthesis, aspartate => ectoine (module M00033, partly present):
1) L-Aspartate => 4-Phospho-L-aspartate. ATP + L-Aspartate <=> ADP + 4-Phospho-L-aspartate (R00480, EC 2.7.2.4). Catalysed by aspartate kinase: VV93_v1c25130, VV93_v1c26810.
2) 4-Phospho-L-aspartate => L-Aspartate 4-semialdehyde. L-Aspartate 4-semialdehyde + Orthophosphate + NADP+ <=> 4-Phospho-L-aspartate + NADPH + H+ (R02291, EC 1.2.1.11). Catalysed by aspartate-semialdehyde dehydrogenase: VV93_v1c10910, VV93_v1c21300.
3) L-Aspartate 4-semialdehyde => L-2,4-Diaminobutanoate. L-Glutamate + L-Aspartate 4-semialdehyde <=> 2-Oxoglutarate + L-2,4-Diaminobutanoate (R06977, EC 2.6.1.76). Catalysed by diaminobutyrate-2-oxoglutarate transaminase: VV93_v1c11560.
4) L-2,4-Diaminobutanoate => N(gamma)-Acetyldiaminobutyrate. Reaction R06978. No gene is listed for this step.
5) N(gamma)-Acetyldiaminobutyrate => Ectoine. Reaction R06979. No gene is listed for this step.

Isoleucine biosynthesis, pyruvate => 2-oxobutanoate (module M00535, partly present):
1) Pyruvate => (R)-2-Methylmalate. Reaction R07399. No gene is listed for this step.
2) (R)-2-Methylmalate => 2-Methylmaleate. (R)-2-Methylmalate <=> 2-Methylmaleate + H2O (R03896, EC 4.2.1.35). Catalysed by 3-isopropylmalate/(R)-2-methylmalate dehydratase large subunit: VV93_v1c04530; 3-isopropylmalate/(R)-2-methylmalate dehydratase small subunit: leuD.
3) 2-Methylmaleate => D-erythro-3-Methylmalate. 2-Methylmaleate + H2O <=> D-erythro-3-Methylmalate (R03898, EC 4.2.1.35). Catalysed by 3-isopropylmalate/(R)-2-methylmalate dehydratase large subunit: VV93_v1c04530; 3-isopropylmalate/(R)-2-methylmalate dehydratase small subunit: leuD.
4) D-erythro-3-Methylmalate => 2-Oxobutanoate. 2-Oxobutanoate + CO2 + NADH + H+ <=> D-erythro-3-Methylmalate + NAD+ (R00994, EC 1.1.1.85). Catalysed by 3-isopropylmalate dehydrogenase: VV93_v1c04540.

Further reactions:
2-Oxoglutarate <=> L-Glutamate. L-Alanine + 2-Oxoglutarate <=> Pyruvate + L-Glutamate (R00258, EC 2.6.1.2). Catalysed by alanine-synthesizing transaminase: alaA (VV93_v1c10350).
Links 2-Oxoglutarate + L-Phenylalanine and L-Glutamate + Phenylpyruvate. L-Phenylalanine + 2-Oxoglutarate <=> Phenylpyruvate + L-Glutamate (R00694, EC 2.6.1.1). Catalysed by aspartate aminotransferase: VV93_v1c38350.
Links 2-Oxoglutarate + L-Tyrosine and L-Glutamate + 3-(4-Hydroxyphenyl)pyruvate. L-Tyrosine + 2-Oxoglutarate <=> 3-(4-Hydroxyphenyl)pyruvate + L-Glutamate (R00734, EC 2.6.1.1). Catalysed by aspartate aminotransferase: VV93_v1c38350.
2-Oxoglutarate => Succinyl-CoA. 2-Oxoglutarate + CoA + NAD+ <=> Succinyl-CoA + CO2 + NADH + H+ (R08549, EC 1.2.1.105). Catalysed by 2-oxoglutarate dehydrogenase E1 component: sucA (VV93_v1c09550); dihydrolipoyl dehydrogenase: VV93_v1c24830; 2-oxoglutarate dehydrogenase E2 component (dihydrolipoamide succinyltransferase): sucB (VV93_v1c09560).
2-Oxoadipate => Glutaryl-CoA. 2-Oxoadipate + CoA + NAD+ <=> Glutaryl-CoA + CO2 + NADH + H+ (R01933, EC 1.2.1.-). Catalysed by dihydrolipoyl dehydrogenase: VV93_v1c24830; 2-oxoglutarate dehydrogenase E2 component (dihydrolipoamide succinyltransferase): sucB.
2-Oxoadipate <=> L-2-Aminoadipate. L-2-Aminoadipate + 2-Oxoglutarate <=> 2-Oxoadipate + L-Glutamate (R01939, EC 2.6.1.39). Catalysed by 2-aminoadipate transaminase: VV93_v1c34530.
Pyruvate => Acetyl-CoA. Pyruvate + CoA + NAD+ <=> Acetyl-CoA + CO2 + NADH + H+ (R00209, EC 1.2.1.104). Catalysed by pyruvate dehydrogenase E1 component: aceE (VV93_v1c24850); dihydrolipoyl dehydrogenase: VV93_v1c24830; pyruvate dehydrogenase E2 component (dihydrolipoyllysine-residue acetyltransferase): aceF (VV93_v1c24840).
3-Methyl-2-oxobutanoic acid => 2-Methylpropanoyl-CoA. 3-Methyl-2-oxobutanoic acid + CoA + NAD+ <=> 2-Methylpropanoyl-CoA + CO2 + NADH + H+ (R01210, EC 1.2.1.25). Catalysed by 2-oxoisovalerate dehydrogenase E1 component subunit alpha: pdhA (VV93_v1c39640); 2-oxoisovalerate dehydrogenase E1 component subunit beta: pdhB (VV93_v1c39650); dihydrolipoyl dehydrogenase: VV93_v1c24830; 2-oxoisovalerate dehydrogenase E2 component (dihydrolipoyl transacylase): pdhC (VV93_v1c39660).
2-Oxobutanoate <=> (S)-2-Aminobutanoate. (S)-2-Aminobutanoate + 2-Oxoglutarate <=> 2-Oxobutanoate + L-Glutamate (R10991, EC 2.6.1.42). Catalysed by branched-chain amino acid aminotransferase: VV93_v1c29640.
(S)-3-Methyl-2-oxopentanoic acid => (S)-2-Methylbutanoyl-CoA. (S)-3-Methyl-2-oxopentanoic acid + CoA + NAD+ <=> (S)-2-Methylbutanoyl-CoA + CO2 + NADH + H+ (R03171, EC 1.2.1.25). Catalysed by 2-oxoisovalerate dehydrogenase E1 component subunit alpha: pdhA; 2-oxoisovalerate dehydrogenase E1 component subunit beta: pdhB; dihydrolipoyl dehydrogenase: VV93_v1c24830; 2-oxoisovalerate dehydrogenase E2 component (dihydrolipoyl transacylase): pdhC.
Oxaloacetate <=> L-Aspartate. L-Aspartate + 2-Oxoglutarate <=> Oxaloacetate + L-Glutamate (R00355, EC 2.6.1.1). Catalysed by aspartate aminotransferase: VV93_v1c38350.
alpha-Isopropylmalate => (2R,3S)-3-Isopropylmalate. (2R,3S)-3-Isopropylmalate <=> alpha-Isopropylmalate (R10170, EC 4.2.1.33). Catalysed by 3-isopropylmalate/(R)-2-methylmalate dehydratase large subunit: VV93_v1c04530; 3-isopropylmalate/(R)-2-methylmalate dehydratase small subunit: leuD.
(2R,3S)-3-Isopropylmalate => 4-Methyl-2-oxopentanoate. (2R,3S)-3-Isopropylmalate + NAD+ <=> 4-Methyl-2-oxopentanoate + CO2 + NADH + H+ (R10052, EC 1.1.1.85). Catalysed by 3-isopropylmalate dehydrogenase: VV93_v1c04540.
4-Methyl-2-oxopentanoate <=> L-Leucine. L-Leucine + 2-Oxoglutarate <=> 4-Methyl-2-oxopentanoate + L-Glutamate (R01090, EC 2.6.1.42). Catalysed by branched-chain amino acid aminotransferase: VV93_v1c29640.
4-Methyl-2-oxopentanoate => 3-Methylbutanoyl-CoA. 4-Methyl-2-oxopentanoate + CoA + NAD+ <=> 3-Methylbutanoyl-CoA + CO2 + NADH + H+ (R01651, EC 1.2.1.25). Catalysed by 2-oxoisovalerate dehydrogenase E1 component subunit alpha: pdhA; 2-oxoisovalerate dehydrogenase E1 component subunit beta: pdhB; dihydrolipoyl dehydrogenase: VV93_v1c24830; 2-oxoisovalerate dehydrogenase E2 component (dihydrolipoyl transacylase): pdhC.
L-Alanine <=> Pyruvate. L-Alanine + Glyoxylate <=> Pyruvate + Glycine (R00369, EC 2.6.1.44, 2.6.1.-). Catalysed by alanine-glyoxylate transaminase / serine-glyoxylate transaminase / serine-pyruvate transaminase: VV93_v1c26800; 2-aminoadipate transaminase: VV93_v1c34530.
2-(2'-Methylthio)ethylmalic acid <=> 3-(2'-Methylthio)ethylmalic acid (R08620, EC 4.2.1.170). Catalysed by 3-isopropylmalate/(R)-2-methylmalate dehydratase large subunit: VV93_v1c04530.
Links 2-Oxo-5-methylthiopentanoic acid and Homomethionine. 2-Oxo-5-methylthiopentanoic acid + L-Amino acid <=> Homomethionine + 2-Oxo acid (R08622, EC 2.6.1.-). Catalysed by branched-chain amino acid aminotransferase: VV93_v1c29640.
2-(3'-Methylthio)propylmalic acid <=> 3-(3'-Methylthio)propylmalic acid (R08624, EC 4.2.1.170). Catalysed by 3-isopropylmalate/(R)-2-methylmalate dehydratase large subunit: VV93_v1c04530.
Links 2-Oxo-6-methylthiohexanoic acid and Dihomomethionine. 2-Oxo-6-methylthiohexanoic acid + L-Amino acid <=> Dihomomethionine + 2-Oxo acid (R08626, EC 2.6.1.-). Catalysed by branched-chain amino acid aminotransferase: VV93_v1c29640.
2-(4'-Methylthio)butylmalic acid <=> 3-(4'-Methylthio)butylmalic acid (R08628, EC 4.2.1.170). Catalysed by 3-isopropylmalate/(R)-2-methylmalate dehydratase large subunit: VV93_v1c04530.
2-(5'-Methylthio)pentylmalic acid <=> 3-(5'-Methylthio)pentylmalic acid (R08634, EC 4.2.1.170). Catalysed by 3-isopropylmalate/(R)-2-methylmalate dehydratase large subunit: VV93_v1c04530.
2-(6'-Methylthio)hexylmalic acid <=> 3-(6'-Methylthio)hexylmalic acid (R08641, EC 4.2.1.170). Catalysed by 3-isopropylmalate/(R)-2-methylmalate dehydratase large subunit: VV93_v1c04530.
2-(7'-Methylthio)heptylmalic acid <=> 3-(7'-Methylthio)heptylmalic acid (R08645, EC 4.2.1.170). Catalysed by 3-isopropylmalate/(R)-2-methylmalate dehydratase large subunit: VV93_v1c04530.

Modules complete in this genome:
Valine/isoleucine biosynthesis, pyruvate => valine / 2-oxobutanoate => isoleucine (M00019)
Ornithine biosynthesis, glutamate => ornithine (M00028)
Citrate cycle, first carbon oxidation, oxaloacetate => 2-oxoglutarate (M00010)
Citrate cycle, second carbon oxidation, 2-oxoglutarate => oxaloacetate (M00011)
Leucine biosynthesis, 2-oxoisovalerate => 2-oxoisocaproate (M00432)
Pyruvate oxidation, pyruvate => acetyl-CoA (M00307)
